KBase model GCF_000013945.1: Peptidoglycan biosynthesis
Organism: Leptospira borgpetersenii serovar Hardjo-bovis str. L550
7 reactions and 4 genes.
The model file names no subsystems; reactions are grouped by the subsystem or pathway that their identifiers have in BiGG, VMH, KEGG or MetaCyc, so a group may be only a fragment of its pathway.

1. Undecaprenyl-diphosphate phosphohydrolase, EC 3.6.1.27
   H2O + Bactoprenyl diphosphate -> Phosphate + 2 H+ + Undecaprenylphosphate  (cytosol)
   Genes: LBL_RS10445

2. UDPMurAc(oyl-L-Ala-D-gamma-Glu-L-Lys-D-Ala-D-Ala):undecaprenyl-phosphate phospho-N-acetylmuramoyl-pentapeptide-transferase, EC 2.7.8.13
   Undecaprenylphosphate + UDPMurAc(oyl-L-Ala-D-gamma-Glu-L-Lys-D-Ala-D-Ala) <-> UMP + MurAc(oyl-L-Ala-D-gamma-Glu-L-Lys-D-Ala-D-Ala)-diphospho- undecaprenol  (cytosol)
   Genes: LBL_RS14455

3. UDP-N-acetylmuramoyl-L-alanyl-gamma-D-glutamyl-meso-2,6-diaminopimeloyl-D-alanyl-D-alanine:undecaprenyl-phosphate phospho-N-acetylmuramoyl-pentapeptide-transferase, EC 2.7.8.13
   Undecaprenylphosphate + UDP-N-acetylmuramoyl-L-alanyl-D-glutamyl-6-carboxy-L-lysyl-D-alanyl- D-alanine <-> UMP + Undecaprenyl-diphospho-N-acetylmuramoyl-L-alanyl-D-glutamyl-meso-2-6-diaminopimeloyl-D-alanyl-D-alanine  (cytosol)
   Genes: LBL_RS14455

4. UDP-N-acetyl-D-glucosamine:undecaprenyl-diphospho-N-acetylmuramoyl-L-alanyl-gamma-D-glutamyl-meso-2,6-diaminopimeloyl-D-alanyl-D-alanine 4-beta-N-acetylglucosaminlytransferase, EC 2.4.1.227
   UDP-N-acetylglucosamine + Undecaprenyl-diphospho-N-acetylmuramoyl-L-alanyl-D-glutamyl-meso-2-6-diaminopimeloyl-D-alanyl-D-alanine <-> UDP + Undecaprenyl-diphospho-N-acetylmuramoyl--N-acetylglucosamine-L-ala-D-glu-meso-2-6-diaminopimeloyl-D-ala-D-ala  (cytosol)
   Genes: LBL_RS14465

5. Undecaprenyl-diphospho-N-acetylmuramoyl-(N-acetylglucosamine)-, EC 6.3.1.2
   ATP + NH3 + Undecaprenyl-diphospho-N-acetylmuramoyl--N-acetylglucosamine-L-ala-D-glu-meso-2-6-diaminopimeloyl-D-ala-D-ala -> ADP + Phosphate + H+ + Undecaprenyl-diphospho-N-acetylmuramoyl-(N-acetylglucosamine)-L-alanyl-D-glutaminyl-meso-2,6-diaminopimeloyl-D-alanyl-D-alanine  (cytosol)
   Genes: LBL_RS11035

6. UDP-N-acetyl-D-glucosamine:N-acetyl-alpha-D-muramyl(oyl-L-Ala-gamma-D-Glu-L-Lys-D-Ala-D-Ala)-diphosphoundecaprenol 4-beta-N-acetylglucosaminlytransferase, EC 2.4.1.227
   UDP-N-acetylglucosamine + MurAc(oyl-L-Ala-D-gamma-Glu-L-Lys-D-Ala-D-Ala)-diphospho- undecaprenol <-> UDP + Undecaprenyl-diphospho-N-acetylmuramoyl-(N-acetylglucosamine)-L-alanyl-gamma-D-glutamyl-L-lysyl-D-alanyl-D-alanine  (cytosol)
   Genes: LBL_RS14465

7. Undecaprenyl-diphospho-N-acetylmuramoyl-(N-acetylglucosamine)-L-alanyl-gamma-D-glutamyl-L-lysyl-D-alanyl-D-alanine:ammonia ligase (ADP-forming), EC 6.3.5.-
   ATP + NH3 + Undecaprenyl-diphospho-N-acetylmuramoyl-(N-acetylglucosamine)-L-alanyl-gamma-D-glutamyl-L-lysyl-D-alanyl-D-alanine -> ADP + Phosphate + H+ + Undecaprenyl-diphospho-N-acetylmuramoyl-(N-acetylglucosamine)-L-alanyl-D-isoglutaminyl-L-lysyl-D-alanyl-D-alanine  (cytosol)
   Genes: LBL_RS11035

Genes: LBL_RS14465, LBL_RS14455, LBL_RS11035, LBL_RS10445